Pathway: Metabolic pathways - Paraburkholderia sp. PGU19 (part 1 of 3)
KEGG pathway papg01100
Organism: Paraburkholderia sp. PGU19 (Prokaryotes > Bacteria > Betaproteobacteria > Burkholderiales)
Genes are placed on KEGG's reference pathway by orthology. The organism may not use every step.
Only part of this genome's gene assignments is listed here.
Class: Pathway map

## Citrate cycle, first carbon oxidation, oxaloacetate => 2-oxoglutarate (module M00010, complete in this genome)
1) Oxaloacetate + Acetyl-CoA <=> Citrate. Citrate + CoA <=> Acetyl-CoA + H2O + Oxaloacetate (R00351, EC 2.3.3.5). Catalysed by 2-methylcitrate synthase: prpC_1 (PPGU19_055980), prpC_2 (PPGU19_068830).
2) Citrate <=> Isocitrate. Citrate <=> cis-Aconitate + H2O (R01325, EC 4.2.1.3). Catalysed by aconitate hydratase 2 / 2-methylisocitrate dehydratase: acnB (PPGU19_073300). Then: Isocitrate <=> cis-Aconitate + H2O (R01900, EC 4.2.1.3). Catalysed by aconitate hydratase 2 / 2-methylisocitrate dehydratase: acnB. Alternatively: Citrate <=> Isocitrate (R01324, EC 4.2.1.3). Catalysed by aconitate hydratase 2 / 2-methylisocitrate dehydratase: acnB.
3) Isocitrate <=> 2-Oxoglutarate. Isocitrate + NADP+ <=> Oxalosuccinate + NADPH + H+ (R01899, EC 1.1.1.42). Catalysed by isocitrate dehydrogenase: icd (PPGU19_006990), icd2 (PPGU19_041770). Then: Oxalosuccinate <=> 2-Oxoglutarate + CO2 (R00268, EC 1.1.1.42). Catalysed by isocitrate dehydrogenase: icd, icd2. Alternatively: Isocitrate + NADP+ <=> 2-Oxoglutarate + CO2 + NADPH + H+ (R00267, EC 1.1.1.42). Catalysed by isocitrate dehydrogenase: icd, icd2.

## Lysine biosynthesis, succinyl-DAP pathway, aspartate => lysine (module M00016, complete in this genome)
1) L-Aspartate <=> 4-Phospho-L-aspartate. ATP + L-Aspartate <=> ADP + 4-Phospho-L-aspartate (R00480, EC 2.7.2.4). Catalysed by aspartate kinase: ask (PPGU19_014040).
2) 4-Phospho-L-aspartate <=> L-Aspartate 4-semialdehyde. L-Aspartate 4-semialdehyde + Orthophosphate + NADP+ <=> 4-Phospho-L-aspartate + NADPH + H+ (R02291, EC 1.2.1.11). Catalysed by aspartate-semialdehyde dehydrogenase: asd (PPGU19_056140).
3) L-Aspartate 4-semialdehyde <=> (2S,4S)-4-Hydroxy-2,3,4,5-tetrahydrodipicolinate. Reaction R10147.
4) (2S,4S)-4-Hydroxy-2,3,4,5-tetrahydrodipicolinate <=> 2,3,4,5-Tetrahydrodipicolinate. 2,3,4,5-Tetrahydrodipicolinate + NAD+ + H2O <=> (2S,4S)-4-Hydroxy-2,3,4,5-tetrahydrodipicolinate + NADH + H+ (R04198, EC 1.17.1.8). Catalysed by 4-hydroxy-tetrahydrodipicolinate reductase: dapB (PPGU19_029630). Alternatively: 2,3,4,5-Tetrahydrodipicolinate + NADP+ + H2O <=> (2S,4S)-4-Hydroxy-2,3,4,5-tetrahydrodipicolinate + NADPH + H+ (R04199, EC 1.17.1.8). Catalysed by 4-hydroxy-tetrahydrodipicolinate reductase: dapB.
5) 2,3,4,5-Tetrahydrodipicolinate <=> N-Succinyl-2-L-amino-6-oxoheptanedioate. Succinyl-CoA + 2,3,4,5-Tetrahydrodipicolinate + H2O <=> CoA + N-Succinyl-2-L-amino-6-oxoheptanedioate (R04365, EC 2.3.1.117). Catalysed by 2,3,4,5-tetrahydropyridine-2,6-dicarboxylate N-succinyltransferase: dapD (PPGU19_014440).
6) N-Succinyl-2-L-amino-6-oxoheptanedioate <=> N-Succinyl-LL-2,6-diaminoheptanedioate. N-Succinyl-LL-2,6-diaminoheptanedioate + 2-Oxoglutarate <=> N-Succinyl-2-L-amino-6-oxoheptanedioate + L-Glutamate (R04475, EC 2.6.1.17). Catalysed by acetylornithine/N-succinyldiaminopimelate aminotransferase: argD (PPGU19_007290).
7) N-Succinyl-LL-2,6-diaminoheptanedioate <=> LL-2,6-Diaminoheptanedioate. Reaction R02734.
8) LL-2,6-Diaminoheptanedioate <=> meso-2,6-Diaminoheptanedioate (R02735, EC 5.1.1.7). Catalysed by diaminopimelate epimerase: dapF (PPGU19_000700).
9) meso-2,6-Diaminoheptanedioate <=> L-Lysine. Reaction R00451.

## PreQ1 biosynthesis, GTP => 7-Aminomethyl-7-deazaguanine (module M00988, complete in this genome)
1) GTP <=> Formamidopyrimidine nucleoside triphosphate. GTP + H2O <=> Formamidopyrimidine nucleoside triphosphate (R00428, EC 3.5.4.16). Catalysed by GTP cyclohydrolase IB: folE2 (PPGU19_056740).
2) Formamidopyrimidine nucleoside triphosphate <=> 2,5-Diaminopyrimidine nucleoside triphosphate. Formamidopyrimidine nucleoside triphosphate + H2O <=> 2,5-Diaminopyrimidine nucleoside triphosphate + Formate (R05046, EC 3.5.4.16). Catalysed by GTP cyclohydrolase IB: folE2.
3) 2,5-Diaminopyrimidine nucleoside triphosphate <=> 2,5-Diamino-6-(5'-triphosphoryl-3',4'-trihydroxy-2'-oxopentyl)-amino-4-oxopyrimidine (R05048, EC 3.5.4.16). Catalysed by GTP cyclohydrolase IB: folE2.
4) 2,5-Diamino-6-(5'-triphosphoryl-3',4'-trihydroxy-2'-oxopentyl)-amino-4-oxopyrimidine <=> 7,8-Dihydroneopterin 3'-triphosphate. 7,8-Dihydroneopterin 3'-triphosphate + H2O <=> 2,5-Diamino-6-(5'-triphosphoryl-3',4'-trihydroxy-2'-oxopentyl)-amino-4-oxopyrimidine (R04639, EC 3.5.4.16). Catalysed by GTP cyclohydrolase IB: folE2.
5) 7,8-Dihydroneopterin 3'-triphosphate <=> 6-Carboxy-5,6,7,8-tetrahydropterin. Reaction R09959.
6) 6-Carboxy-5,6,7,8-tetrahydropterin <=> 7-Carboxy-7-carbaguanine. Reaction R10002.
7) 7-Carboxy-7-carbaguanine <=> 7-Cyano-7-carbaguanine. 2 ATP + Ammonia + 7-Carboxy-7-carbaguanine <=> 2 AMP + 2 Diphosphate + 7-Cyano-7-carbaguanine (R09978, EC 6.3.4.20). Catalysed by 7-cyano-7-deazaguanine synthase: queC (PPGU19_000370).
8) 7-Cyano-7-carbaguanine <=> 7-Aminomethyl-7-carbaguanine. 7-Aminomethyl-7-carbaguanine + 2 NADP+ <=> 7-Cyano-7-carbaguanine + 2 NADPH + 2 H+ (R07605, EC 1.7.1.13). Catalysed by 7-cyano-7-deazaguanine reductase: queF (PPGU19_003850).

## Methylcitrate cycle (module M00982, complete in this genome)
1) Oxaloacetate + Propanoyl-CoA <=> 2-Methylcitrate. 2-Methylcitrate + CoA <=> Propanoyl-CoA + Oxaloacetate + H2O (R00931, EC 2.3.3.5). Catalysed by 2-methylcitrate synthase: prpC_1, prpC_2.
2) 2-Methylcitrate <=> 2-Methyl-trans-aconitate. 2-Methylcitrate <=> 2-Methyl-trans-aconitate + H2O (R11263, EC 4.2.1.117). Catalysed by 2-methylcitrate dehydratase (2-methyl-trans-aconitate forming): acnM (PPGU19_068840).
3) 2-Methyl-trans-aconitate <=> (Z)-But-2-ene-1,2,3-tricarboxylate. Reaction R11264.
4) (Z)-But-2-ene-1,2,3-tricarboxylate <=> (2S,3R)-3-Hydroxybutane-1,2,3-tricarboxylate. (2S,3R)-3-Hydroxybutane-1,2,3-tricarboxylate <=> (Z)-But-2-ene-1,2,3-tricarboxylate + H2O (R04425, EC 4.2.1.99). Catalysed by aconitate hydratase 2 / 2-methylisocitrate dehydratase: acnB.
5) (2S,3R)-3-Hydroxybutane-1,2,3-tricarboxylate <=> Succinate. (2S,3R)-3-Hydroxybutane-1,2,3-tricarboxylate <=> Pyruvate + Succinate (R00409, EC 4.1.3.30). Catalysed by isocitrate/methylisocitrate lyase: aceA (PPGU19_014250); methylisocitrate lyase: prpB_1 (PPGU19_055990), prpB_2 (PPGU19_068820).
6) Succinate <=> Fumarate. Quinone + Succinate <=> Hydroquinone + Fumarate (R02164, EC 1.3.5.1). Catalysed by succinate dehydrogenase iron-sulfur subunit: sdhB-1_1 (PPGU19_056060), sdhB-1_2 (PPGU19_076480).
7) Fumarate <=> (S)-Malate. (S)-Malate <=> Fumarate + H2O (R01082, EC 4.2.1.2). Catalysed by fumarate hydratase, class II: fumC (PPGU19_009530).
8) (S)-Malate <=> Oxaloacetate. Reaction R00342 or R00361.

## Ornithine biosynthesis, glutamate => ornithine (module M00028, complete in this genome)
1) L-Glutamate <=> N-Acetyl-L-glutamate. Acetyl-CoA + L-Glutamate <=> CoA + N-Acetyl-L-glutamate (R00259, EC 2.3.1.1). Catalysed by amino-acid N-acetyltransferase: argA (PPGU19_012920).
2) N-Acetyl-L-glutamate <=> N-Acetyl-L-glutamate 5-phosphate. ATP + N-Acetyl-L-glutamate <=> ADP + N-Acetyl-L-glutamate 5-phosphate (R02649, EC 2.7.2.8). Catalysed by acetylglutamate kinase: argB (PPGU19_000590).
3) N-Acetyl-L-glutamate 5-phosphate <=> N-Acetyl-L-glutamate 5-semialdehyde. N-Acetyl-L-glutamate 5-semialdehyde + Orthophosphate + NADP+ <=> N-Acetyl-L-glutamate 5-phosphate + NADPH + H+ (R03443, EC 1.2.1.38). Catalysed by N-acetyl-gamma-glutamyl-phosphate reductase: argC (PPGU19_032540).
4) N-Acetyl-L-glutamate 5-semialdehyde <=> N-Acetylornithine. N-Acetylornithine + 2-Oxoglutarate <=> N-Acetyl-L-glutamate 5-semialdehyde + L-Glutamate (R02283, EC 2.6.1.11). Catalysed by acetylornithine/N-succinyldiaminopimelate aminotransferase: argD.
5) N-Acetylornithine <=> L-Ornithine. N-Acetylornithine + H2O <=> Acetate + L-Ornithine (R00669, EC 3.5.1.16). Catalysed by acetylornithine deacetylase: argE (PPGU19_018420), PPGU19_078100.

## Dissimilatory nitrate reduction, nitrate => ammonia (module M00530, complete in this genome)
1) Nitrate <=> Nitrite. Nitrite + Acceptor + H2O <=> Nitrate + Reduced acceptor (R00798, EC 1.7.99.-). Catalysed by nitrate reductase gamma subunit: narI (PPGU19_088010); nitrate reductase (cytochrome): napA (PPGU19_014920). Alternatively: Nitrate + Hydroquinone <=> Nitrite + Quinone + H2O (R09497, EC 1.7.5.1). Catalysed by nitrate reductase gamma subunit: narI. Alternatively: 2 Ferrocytochrome + Nitrate <=> 2 Ferricytochrome + Nitrite + H2O (R03071, EC 1.9.6.1). Catalysed by nitrate reductase (cytochrome): napA.
2) Nitrite <=> Ammonia. Reaction R00787 or R05712.

## Arginine biosynthesis, ornithine => arginine (module M00844, complete in this genome)
1) Carbamoyl phosphate + L-Ornithine <=> L-Citrulline. Carbamoyl phosphate + L-Ornithine <=> Orthophosphate + L-Citrulline (R01398, EC 2.1.3.3). Catalysed by ornithine carbamoyltransferase: argF (PPGU19_006580), arcB_1 (PPGU19_044230).
2) L-Citrulline + L-Aspartate <=> N-(L-Arginino)succinate. ATP + L-Citrulline + L-Aspartate <=> AMP + Diphosphate + N-(L-Arginino)succinate (R01954, EC 6.3.4.5). Catalysed by argininosuccinate synthase: argG (PPGU19_041200).
3) N-(L-Arginino)succinate <=> L-Arginine + Fumarate. N-(L-Arginino)succinate <=> Fumarate + L-Arginine (R01086, EC 4.3.2.1). Catalysed by argininosuccinate lyase: argH_1 (PPGU19_024320).

## UDP-MurNAc biosynthesis, Fru-6P => UDP-MurNAc (module M00995, complete in this genome)
1) D-Fructose 6-phosphate <=> D-Glucosamine 6-phosphate. Reaction R00768.
2) D-Glucosamine 6-phosphate <=> alpha-D-Glucosamine 1-phosphate. Reaction R02060.
3) alpha-D-Glucosamine 1-phosphate <=> N-Acetyl-alpha-D-glucosamine 1-phosphate. Acetyl-CoA + alpha-D-Glucosamine 1-phosphate <=> CoA + N-Acetyl-alpha-D-glucosamine 1-phosphate (R05332, EC 2.3.1.157). Catalysed by bifunctional UDP-N-acetylglucosamine pyrophosphorylase / glucosamine-1-phosphate N-acetyltransferase: glmU (PPGU19_032780).
4) N-Acetyl-alpha-D-glucosamine 1-phosphate <=> UDP-N-acetyl-alpha-D-glucosamine. UTP + N-Acetyl-alpha-D-glucosamine 1-phosphate <=> Diphosphate + UDP-N-acetyl-alpha-D-glucosamine (R00416, EC 2.7.7.23). Catalysed by bifunctional UDP-N-acetylglucosamine pyrophosphorylase / glucosamine-1-phosphate N-acetyltransferase: glmU.
5) UDP-N-acetyl-alpha-D-glucosamine <=> UDP-N-acetyl-3-(1-carboxyvinyl)-D-glucosamine. Phosphoenolpyruvate + UDP-N-acetyl-alpha-D-glucosamine <=> UDP-N-acetyl-3-(1-carboxyvinyl)-D-glucosamine + Orthophosphate (R00660, EC 2.5.1.7). Catalysed by UDP-N-acetylglucosamine 1-carboxyvinyltransferase: murA (PPGU19_031380).
6) UDP-N-acetyl-3-(1-carboxyvinyl)-D-glucosamine <=> UDP-N-acetylmuramate. Reaction R03191 or R03192.

## GDP-Man biosynthesis, Fru-6P => GDP-Man (module M01000, complete in this genome)
1) D-Fructose 6-phosphate <=> D-Mannose 6-phosphate. D-Mannose 6-phosphate <=> D-Fructose 6-phosphate (R00772, EC 5.3.1.8). Catalysed by mannose-1-phosphate guanylyltransferase / mannose-6-phosphate isomerase: PPGU19_017760.
2) D-Mannose 6-phosphate <=> D-Mannose 1-phosphate (R01818, EC 5.4.2.8). Catalysed by phosphomannomutase / phosphoglucomutase: pgm (PPGU19_025530).
3) D-Mannose 1-phosphate <=> GDP-mannose. GTP + D-Mannose 1-phosphate <=> Diphosphate + GDP-mannose (R00885, EC 2.7.7.13). Catalysed by mannose-1-phosphate guanylyltransferase / mannose-6-phosphate isomerase: PPGU19_017760.

## GDP-6-deoxy-Tal biosynthesis, GDP-Man => GDP-6-deoxy-Tal (module M01019, complete in this genome)
1) GDP-mannose <=> GDP-4-dehydro-6-deoxy-D-mannose. GDP-mannose <=> GDP-4-dehydro-6-deoxy-D-mannose + H2O (R00888, EC 4.2.1.47). Catalysed by GDPmannose 4,6-dehydratase: gmd_1 (PPGU19_017630), gmd_2 (PPGU19_028420).
2) GDP-4-dehydro-6-deoxy-D-mannose <=> GDP-6-deoxy-D-talose. GDP-6-deoxy-D-talose + NAD+ <=> GDP-4-dehydro-6-deoxy-D-mannose + NADH + H+ (R03396, EC 1.1.1.135). Catalysed by GDP-6-deoxy-D-talose 4-dehydrogenase: rmd (PPGU19_026440). Alternatively: GDP-6-deoxy-D-talose + NADP+ <=> GDP-4-dehydro-6-deoxy-D-mannose + NADPH + H+ (R03398, EC 1.1.1.135). Catalysed by GDP-6-deoxy-D-talose 4-dehydrogenase: rmd.

## Glutathione biosynthesis, glutamate => glutathione (module M00118, complete in this genome)
1) L-Glutamate <=> gamma-L-Glutamyl-L-cysteine. ATP + L-Glutamate + L-Cysteine <=> ADP + Orthophosphate + gamma-L-Glutamyl-L-cysteine (R00894, EC 6.3.2.2). Catalysed by glutamate---cysteine ligase: gshA_1 (PPGU19_002720), gshA_2 (PPGU19_034850).
2) gamma-L-Glutamyl-L-cysteine <=> Glutathione. ATP + gamma-L-Glutamyl-L-cysteine + Glycine <=> ADP + Orthophosphate + Glutathione (R00497, EC 6.3.2.3). Catalysed by glutathione synthase: gshB (PPGU19_002740).

## Proline degradation, proline => glutamate (module M00970, complete in this genome)
1) L-Proline <=> (S)-1-Pyrroline-5-carboxylate. L-Proline + Quinone <=> (S)-1-Pyrroline-5-carboxylate + Hydroquinone (R01253, EC 1.5.5.2). Catalysed by RHH-type transcriptional regulator, proline utilization regulon repressor / proline dehydrogenase / delta 1-pyrroline-5-carboxylate dehydrogenase: putA (PPGU19_034130).
2) (S)-1-Pyrroline-5-carboxylate <=> L-Glutamate 5-semialdehyde. L-Glutamate 5-semialdehyde <=> (S)-1-Pyrroline-5-carboxylate + H2O (R03314). Non-enzymatic.
3) L-Glutamate 5-semialdehyde <=> L-Glutamate. L-Glutamate 5-semialdehyde + NADP+ + H2O <=> L-Glutamate + NADPH + H+ (R13148, EC 1.2.1.88). Catalysed by RHH-type transcriptional regulator, proline utilization regulon repressor / proline dehydrogenase / delta 1-pyrroline-5-carboxylate dehydrogenase: putA.

## Benzoate degradation, benzoate => catechol / methylbenzoate => methylcatechol (module M00551, partly present)
1) Benzoate <=> (1R,6S)-1,6-Dihydroxycyclohexa-2,4-diene-1-carboxylate. Benzoate + NADH + H+ + Oxygen <=> (1R,6S)-1,6-Dihydroxycyclohexa-2,4-diene-1-carboxylate + NAD+ (R05621, EC 1.14.12.10). Catalysed by benzoate/toluate 1,2-dioxygenase subunit alpha: benA (PPGU19_042920); benzoate/toluate 1,2-dioxygenase subunit beta: benB (PPGU19_042930).
2) (1R,6S)-1,6-Dihydroxycyclohexa-2,4-diene-1-carboxylate <=> Catechol. (1R,6S)-1,6-Dihydroxycyclohexa-2,4-diene-1-carboxylate + NAD+ <=> Catechol + NADH + CO2 + H+ (R00813, EC 1.3.1.25). Catalysed by dihydroxycyclohexadiene carboxylate dehydrogenase: benD (PPGU19_042950).
3) New starting compound: Toluate <=> cis-1,2-Dihydroxy-4-methylcyclohexa-3,5-diene-1-carboxylate. Toluate + Oxygen + NADH + H+ <=> cis-1,2-Dihydroxy-4-methylcyclohexa-3,5-diene-1-carboxylate + NAD+ (R05290, EC 1.14.12.-). Catalysed by benzoate/toluate 1,2-dioxygenase subunit alpha: benA; benzoate/toluate 1,2-dioxygenase subunit beta: benB.
4) cis-1,2-Dihydroxy-4-methylcyclohexa-3,5-diene-1-carboxylate <=> 4-Methylcatechol. cis-1,2-Dihydroxy-4-methylcyclohexa-3,5-diene-1-carboxylate + NAD+ <=> 4-Methylcatechol + CO2 + NADH + H+ (R05292, EC 1.3.1.67). Catalysed by dihydroxycyclohexadiene carboxylate dehydrogenase: benD.
5) New starting compound: o-Toluate <=> 1,2-Dihydroxy-6-methylcyclohexa-3,5-dienecarboxylate. o-Toluate + Oxygen + NADH + H+ <=> 1,2-Dihydroxy-6-methylcyclohexa-3,5-dienecarboxylate + NAD+ (R05428, EC 1.14.12.-). Catalysed by benzoate/toluate 1,2-dioxygenase subunit alpha: benA; benzoate/toluate 1,2-dioxygenase subunit beta: benB.
6) 1,2-Dihydroxy-6-methylcyclohexa-3,5-dienecarboxylate <=> 2,3-Dihydroxytoluene. 1,2-Dihydroxy-6-methylcyclohexa-3,5-dienecarboxylate + NAD+ <=> 2,3-Dihydroxytoluene + NADH + CO2 + H+ (R05314, EC 1.3.1.68). Catalysed by dihydroxycyclohexadiene carboxylate dehydrogenase: benD.
7) New starting compound: m-Methylbenzoate <=> 1,6-Dihydroxy-5-methylcyclohexa-2,4-dienecarboxylate. m-Methylbenzoate + NADH + Oxygen + H+ <=> 1,6-Dihydroxy-5-methylcyclohexa-2,4-dienecarboxylate + NAD+ (R05665, EC 1.14.12.-). Catalysed by benzoate/toluate 1,2-dioxygenase subunit alpha: benA; benzoate/toluate 1,2-dioxygenase subunit beta: benB.
8) 1,6-Dihydroxy-5-methylcyclohexa-2,4-dienecarboxylate <=> 2,3-Dihydroxytoluene. 1,6-Dihydroxy-5-methylcyclohexa-2,4-dienecarboxylate + NAD+ <=> 2,3-Dihydroxytoluene + CO2 + NADH + H+ (R05309, EC 1.3.1.-). Catalysed by dihydroxycyclohexadiene carboxylate dehydrogenase: benD.

## Heme biosynthesis, plants and bacteria, glutamate => heme (module M00121, partly present)
1) L-Glutamate <=> L-Glutamyl-tRNA(Glu). tRNA(Glu) + L-Glutamate + ATP <=> L-Glutamyl-tRNA(Glu) + Diphosphate + AMP (R05578, EC 6.1.1.17). Catalysed by glutamyl-tRNA synthetase: gltX (PPGU19_014150).
2) L-Glutamyl-tRNA(Glu) <=> (S)-4-Amino-5-oxopentanoate. L-Glutamyl-tRNA(Glu) + NADPH + H+ <=> (S)-4-Amino-5-oxopentanoate + tRNA(Glu) + NADP+ (R04109, EC 1.2.1.70). Catalysed by glutamyl-tRNA reductase: hemA (PPGU19_030950).
3) (S)-4-Amino-5-oxopentanoate <=> 5-Aminolevulinate. Reaction R02272.
4) 5-Aminolevulinate <=> Porphobilinogen. 2 5-Aminolevulinate <=> Porphobilinogen + 2 H2O (R00036, EC 4.2.1.24). Catalysed by porphobilinogen synthase: hemB (PPGU19_031890).
5) Porphobilinogen <=> Hydroxymethylbilane. 4 Porphobilinogen + H2O <=> Hydroxymethylbilane + 4 Ammonia (R00084, EC 2.5.1.61). Catalysed by hydroxymethylbilane synthase: hemC_1 (PPGU19_024260), hemC_2 (PPGU19_070420).
6) Hydroxymethylbilane <=> Uroporphyrinogen III. Reaction R03165.
7) Uroporphyrinogen III <=> Coproporphyrinogen III. Uroporphyrinogen III <=> Coproporphyrinogen III + 4 CO2 (R03197, EC 4.1.1.37). Catalysed by uroporphyrinogen decarboxylase: hemE (PPGU19_034180).
8) Coproporphyrinogen III <=> Protoporphyrinogen IX. Coproporphyrinogen III + Oxygen <=> Protoporphyrinogen IX + 2 CO2 + 2 H2O (R03220, EC 1.3.3.3). Catalysed by coproporphyrinogen III oxidase: hemF_1 (PPGU19_023200), hemF_2 (PPGU19_071800). Alternatively: Coproporphyrinogen III + 2 S-Adenosyl-L-methionine <=> Protoporphyrinogen IX + 2 CO2 + 2 L-Methionine + 2 5'-Deoxyadenosine (R06895, EC 1.3.98.3). Catalysed by oxygen-independent coproporphyrinogen III oxidase: hemN (PPGU19_007420).
9) Protoporphyrinogen IX <=> Protoporphyrin. Reaction R03222 or R09489 or R12605.
10) Protoporphyrin <=> Heme. Reaction R00310.

## KDO2-lipid A biosynthesis, Raetz pathway, LpxL-LpxM type (module M00060, partly present)
1) UDP-N-acetyl-alpha-D-glucosamine <=> UDP-3-O-(3-hydroxytetradecanoyl)-N-acetylglucosamine. (3R)-3-Hydroxytetradecanoyl-[acyl-carrier protein] + UDP-N-acetyl-alpha-D-glucosamine <=> Acyl-carrier protein + UDP-3-O-(3-hydroxytetradecanoyl)-N-acetylglucosamine (R04567, EC 2.3.1.129). Catalysed by UDP-N-acetylglucosamine acyltransferase: lpxA (PPGU19_014690).
2) UDP-3-O-(3-hydroxytetradecanoyl)-N-acetylglucosamine <=> UDP-3-O-(3-hydroxytetradecanoyl)-D-glucosamine. UDP-3-O-(3-hydroxytetradecanoyl)-N-acetylglucosamine + H2O <=> UDP-3-O-(3-hydroxytetradecanoyl)-D-glucosamine + Acetate (R04587, EC 3.5.1.108). Catalysed by UDP-3-O-[3-hydroxymyristoyl] N-acetylglucosamine deacetylase: lpxC (PPGU19_030380).
3) UDP-3-O-(3-hydroxytetradecanoyl)-D-glucosamine <=> UDP-2,3-bis(3-hydroxytetradecanoyl)glucosamine. Reaction R04550.
4) UDP-2,3-bis(3-hydroxytetradecanoyl)glucosamine <=> Lipid X. Reaction R04549.
5) UDP-2,3-bis(3-hydroxytetradecanoyl)glucosamine + Lipid X <=> Lipid A disaccharide. UDP-2,3-bis(3-hydroxytetradecanoyl)glucosamine + Lipid X <=> UDP + Lipid A disaccharide (R04606, EC 2.4.1.182). Catalysed by lipid-A-disaccharide synthase: lpxB (PPGU19_014700).
6) Lipid A disaccharide <=> 2,3,2'3'-Tetrakis(3-hydroxytetradecanoyl)-D-glucosaminyl-1,6-beta-D-glucosamine 1,4'-bisphosphate. ATP + Lipid A disaccharide <=> ADP + 2,3,2'3'-Tetrakis(3-hydroxytetradecanoyl)-D-glucosaminyl-1,6-beta-D-glucosamine 1,4'-bisphosphate (R04657, EC 2.7.1.130). Catalysed by tetraacyldisaccharide 4'-kinase: lpxK (PPGU19_006670).
7) 2,3,2'3'-Tetrakis(3-hydroxytetradecanoyl)-D-glucosaminyl-1,6-beta-D-glucosamine 1,4'-bisphosphate <=> 3-Deoxy-D-manno-octulosonyl-lipid IV(A). 2,3,2'3'-Tetrakis(3-hydroxytetradecanoyl)-D-glucosaminyl-1,6-beta-D-glucosamine 1,4'-bisphosphate + CMP-3-deoxy-D-manno-octulosonate <=> 3-Deoxy-D-manno-octulosonyl-lipid IV(A) + CMP (R04658, EC 2.4.99.12). Catalysed by 3-deoxy-D-manno-octulosonic-acid transferase: kdtA (PPGU19_025190).
8) 3-Deoxy-D-manno-octulosonyl-lipid IV(A) <=> KDO2-lipid IVA. 3-Deoxy-D-manno-octulosonyl-lipid IV(A) + CMP-3-deoxy-D-manno-octulosonate <=> KDO2-lipid IVA + CMP (R05074, EC 2.4.99.13). Catalysed by 3-deoxy-D-manno-octulosonic-acid transferase: kdtA.
9) KDO2-lipid IVA <=> Lauroyl-KDO2-lipid IV(A). Reaction R05146.
10) Lauroyl-KDO2-lipid IV(A) <=> KDO2-lipid A. Reaction R05075.

## Tetrahydrofolate biosynthesis, mediated by ribA and trpF, GTP => THF (module M00840, partly present)
1) GTP <=> 2,5-Diamino-6-(5-phospho-D-ribosylamino)pyrimidin-4(3H)-one. GTP + 4 H2O <=> Formate + 2,5-Diamino-6-(5-phospho-D-ribosylamino)pyrimidin-4(3H)-one + 2 Orthophosphate (R00425, EC 3.5.4.25). Catalysed by 3,4-dihydroxy 2-butanone 4-phosphate synthase / GTP cyclohydrolase II: ribBA (PPGU19_007570).
2) 2,5-Diamino-6-(5-phospho-D-ribosylamino)pyrimidin-4(3H)-one <=> Dihydroneopterin phosphate. Reaction R11072.
3) Dihydroneopterin phosphate <=> 7,8-Dihydroneopterin. Reaction R04621.
4) 7,8-Dihydroneopterin <=> 6-(Hydroxymethyl)-7,8-dihydropterin. 7,8-Dihydroneopterin <=> Glycolaldehyde + 6-(Hydroxymethyl)-7,8-dihydropterin (R03504, EC 4.1.2.25). Catalysed by 7,8-dihydroneopterin aldolase/epimerase/oxygenase: folB_1 (PPGU19_032800).
5) 6-(Hydroxymethyl)-7,8-dihydropterin <=> 6-Hydroxymethyl-7,8-dihydropterin diphosphate. Reaction R03503.
6) From the product of step 4: 6-(Hydroxymethyl)-7,8-dihydropterin <=> Dihydropteroate. 6-(Hydroxymethyl)-7,8-dihydropterin + 4-Aminobenzoate <=> Dihydropteroate + H2O (R03066, EC 2.5.1.15). Catalysed by dihydropteroate synthase: folP (PPGU19_010390).
7) From the product of step 5: 6-Hydroxymethyl-7,8-dihydropterin diphosphate <=> Dihydropteroate. 6-Hydroxymethyl-7,8-dihydropterin diphosphate + 4-Aminobenzoate <=> Diphosphate + Dihydropteroate (R03067, EC 2.5.1.15). Catalysed by dihydropteroate synthase: folP.
8) Dihydropteroate <=> Dihydrofolate. Reaction R02237.
9) Dihydrofolate <=> Tetrahydrofolate. Tetrahydrofolate + NAD+ <=> Dihydrofolate + NADH + H+ (R00936, EC 1.5.1.3). Catalysed by dihydrofolate reductase: folA (PPGU19_009350). Alternatively: Tetrahydrofolate + NADP+ <=> Dihydrofolate + NADPH + H+ (R00939, EC 1.5.1.3). Catalysed by dihydrofolate reductase: folA.

## Glycolysis, core module involving three-carbon compounds (module M00002, partly present)
1) Glycerone phosphate <=> D-Glyceraldehyde 3-phosphate. D-Glyceraldehyde 3-phosphate <=> Glycerone phosphate (R01015, EC 5.3.1.1). Catalysed by triosephosphate isomerase (TIM): tpiA (PPGU19_022780).
2) D-Glyceraldehyde 3-phosphate <=> 3-Phospho-D-glyceroyl phosphate. D-Glyceraldehyde 3-phosphate + Orthophosphate + NAD+ <=> 3-Phospho-D-glyceroyl phosphate + NADH + H+ (R01061, EC 1.2.1.12). Catalysed by glyceraldehyde 3-phosphate dehydrogenase (phosphorylating): gap (PPGU19_029700).
3) 3-Phospho-D-glyceroyl phosphate <=> 3-Phospho-D-glycerate. ATP + 3-Phospho-D-glycerate <=> ADP + 3-Phospho-D-glyceroyl phosphate (R01512, EC 2.7.2.3). Catalysed by phosphoglycerate kinase: pgk (PPGU19_005850).
4) 3-Phospho-D-glycerate <=> 2-Phospho-D-glycerate. 2-Phospho-D-glycerate <=> 3-Phospho-D-glycerate (R01518, EC 5.4.2.11). Catalysed by 2,3-bisphosphoglycerate-dependent phosphoglycerate mutase: gpmA (PPGU19_002800).
5) 2-Phospho-D-glycerate <=> Phosphoenolpyruvate. Reaction R00658.
6) Phosphoenolpyruvate <=> Pyruvate. ATP + Pyruvate <=> ADP + Phosphoenolpyruvate (R00200, EC 2.7.1.40). Catalysed by pyruvate kinase: pyk (PPGU19_005860).

## Pimeloyl-ACP biosynthesis, BioC-BioH pathway, malonyl-ACP => pimeloyl-ACP (module M00572, partly present)
1) Malonyl-[acyl-carrier protein] <=> Malonyl-[acp] methyl ester. S-Adenosyl-L-methionine + Malonyl-[acyl-carrier protein] <=> S-Adenosyl-L-homocysteine + Malonyl-[acp] methyl ester (R09543, EC 2.1.1.197). Catalysed by malonyl-CoA O-methyltransferase: bioC (PPGU19_002880).
2) Malonyl-[acp] methyl ester <=> 3-Ketoglutaryl-[acp] methyl ester. Malonyl-[acp] methyl ester + Malonyl-[acyl-carrier protein] <=> 3-Ketoglutaryl-[acp] methyl ester + CO2 + Acyl-carrier protein (R10115, EC 2.3.1.179). Catalysed by 3-oxoacyl-[acyl-carrier-protein] synthase II: fabF_1 (PPGU19_008490), fabF_2 (PPGU19_009920).
3) 3-Ketoglutaryl-[acp] methyl ester <=> 3-Hydroxyglutaryl-[acp] methyl ester. Reaction R10116.
4) 3-Hydroxyglutaryl-[acp] methyl ester <=> Enoylglutaryl-[acp] methyl ester. Reaction R10117.
5) Enoylglutaryl-[acp] methyl ester <=> Glutaryl-[acp] methyl ester. Enoylglutaryl-[acp] methyl ester + NADPH + H+ <=> Glutaryl-[acp] methyl ester + NADP+ (R10118, EC 1.3.1.10). Catalysed by enoyl-[acyl-carrier protein] reductase I: fabI_1 (PPGU19_014060).
6) Glutaryl-[acp] methyl ester <=> 3-Ketopimeloyl-[acp] methyl ester. Glutaryl-[acp] methyl ester + Malonyl-[acyl-carrier protein] <=> 3-Ketopimeloyl-[acp] methyl ester + CO2 + Acyl-carrier protein (R10119, EC 2.3.1.179). Catalysed by 3-oxoacyl-[acyl-carrier-protein] synthase II: fabF_1, fabF_2.
7) 3-Ketopimeloyl-[acp] methyl ester <=> 3-Hydroxypimeloyl-[acp] methyl ester. Reaction R10120.
8) 3-Hydroxypimeloyl-[acp] methyl ester <=> Enoylpimeloyl-[acp] methyl ester. Reaction R10121.
9) Enoylpimeloyl-[acp] methyl ester <=> Pimeloyl-[acyl-carrier protein] methyl ester. Enoylpimeloyl-[acp] methyl ester + NADPH + H+ <=> Pimeloyl-[acyl-carrier protein] methyl ester + NADP+ (R10122, EC 1.3.1.10). Catalysed by enoyl-[acyl-carrier protein] reductase I: fabI_1.
10) Pimeloyl-[acyl-carrier protein] methyl ester <=> Pimeloyl-[acyl-carrier protein]. Reaction R09725.

## Arginine succinyltransferase pathway, arginine => glutamate (module M00879, partly present)
1) L-Arginine <=> N2-Succinyl-L-arginine. Succinyl-CoA + L-Arginine <=> CoA + N2-Succinyl-L-arginine (R00832, EC 2.3.1.109). Catalysed by arginine N-succinyltransferase: PPGU19_021070.
2) N2-Succinyl-L-arginine <=> N2-Succinyl-L-ornithine. N2-Succinyl-L-arginine + 2 H2O <=> N2-Succinyl-L-ornithine + CO2 + 2 Ammonia (R04189, EC 3.5.3.23). Catalysed by succinylarginine dihydrolase: astB (PPGU19_021050).
3) N2-Succinyl-L-ornithine <=> N-Succinyl-L-glutamate 5-semialdehyde. N2-Succinyl-L-ornithine + 2-Oxoglutarate <=> N-Succinyl-L-glutamate 5-semialdehyde + L-Glutamate (R04217, EC 2.6.1.81). Catalysed by succinylornithine aminotransferase: argM_1 (PPGU19_021090).
4) N-Succinyl-L-glutamate 5-semialdehyde <=> N-Succinyl-L-glutamate. N-Succinyl-L-glutamate 5-semialdehyde + NAD+ + H2O <=> N-Succinyl-L-glutamate + NADH + H+ (R05049, EC 1.2.1.71). Catalysed by succinylglutamic semialdehyde dehydrogenase: astD (PPGU19_021060).
5) N-Succinyl-L-glutamate <=> L-Glutamate. Reaction R00411.

## Entner-Doudoroff pathway, glucose-6P => glyceraldehyde-3P + pyruvate (module M00008, partly present)
1) beta-D-Glucose 6-phosphate <=> D-Glucono-1,5-lactone 6-phosphate. beta-D-Glucose 6-phosphate + NADP+ <=> D-Glucono-1,5-lactone 6-phosphate + NADPH + H+ (R02736, EC 1.1.1.363, 1.1.1.49). Catalysed by glucose-6-phosphate 1-dehydrogenase: zwf_1 (PPGU19_007650).
2) D-Glucono-1,5-lactone 6-phosphate <=> 6-Phospho-D-gluconate. Reaction R02035.
3) 6-Phospho-D-gluconate <=> 2-Dehydro-3-deoxy-6-phospho-D-gluconate. 6-Phospho-D-gluconate <=> 2-Dehydro-3-deoxy-6-phospho-D-gluconate + H2O (R02036, EC 4.2.1.12). Catalysed by phosphogluconate dehydratase: edd (PPGU19_029540).
4) 2-Dehydro-3-deoxy-6-phospho-D-gluconate <=> D-Glyceraldehyde 3-phosphate + Pyruvate (R05605, EC 4.1.2.14). Catalysed by 2-dehydro-3-deoxyphosphogluconate aldolase / (4S)-4-hydroxy-2-oxoglutarate aldolase: eda (PPGU19_029530).

## Molybdenum cofactor biosynthesis, GTP => molybdenum cofactor (module M00880, partly present)
1) GTP <=> (8S)-3',8-Cyclo-7,8-dihydroguanosine 5'-triphosphate. GTP + S-Adenosyl-L-methionine + Reduced acceptor <=> (8S)-3',8-Cyclo-7,8-dihydroguanosine 5'-triphosphate + 5'-Deoxyadenosine + L-Methionine + Acceptor (R09394, EC 4.1.99.22). Catalysed by GTP 3',8-cyclase: moaA (PPGU19_009770).
2) (8S)-3',8-Cyclo-7,8-dihydroguanosine 5'-triphosphate <=> Precursor Z. (8S)-3',8-Cyclo-7,8-dihydroguanosine 5'-triphosphate + H2O <=> Precursor Z + Diphosphate (R11372, EC 4.6.1.17). Catalysed by cyclic pyranopterin monophosphate synthase: moaC (PPGU19_005740).
3) Precursor Z <=> Molybdopterin. Precursor Z + 2 Thiocarboxy-[sulfur-carrier protein] <=> Molybdopterin + 2 Sulfur-carrier protein (R09395, EC 2.8.1.12). Catalysed by molybdopterin synthase catalytic subunit: moaE (PPGU19_019120).
4) Molybdopterin <=> Adenylated molybdopterin. Reaction R09726.
5) Adenylated molybdopterin <=> Molybdoenzyme molybdenum cofactor. Reaction R09735.

## Methionine degradation (module M00035, partly present)
1) L-Methionine <=> S-Adenosyl-L-methionine. Orthophosphate + Diphosphate + S-Adenosyl-L-methionine <=> ATP + L-Methionine + H2O (R00177, EC 2.5.1.6). Catalysed by S-adenosylmethionine synthetase: metK (PPGU19_000720).
2) S-Adenosyl-L-methionine <=> S-Adenosyl-L-homocysteine. Reaction R04858.
3) S-Adenosyl-L-homocysteine <=> L-Homocysteine. S-Adenosyl-L-homocysteine + H2O <=> Adenosine + L-Homocysteine (R00192, EC 3.13.2.1). Catalysed by adenosylhomocysteinase: ahcY (PPGU19_033060).
4) L-Serine + L-Homocysteine <=> L-Cystathionine. Reaction R01290.

## Proline biosynthesis, glutamate => proline (module M00015, partly present)
1) L-Glutamate <=> L-Glutamyl 5-phosphate. ATP + L-Glutamate <=> ADP + L-Glutamyl 5-phosphate (R00239, EC 2.7.2.11). Catalysed by glutamate 5-kinase: proB (PPGU19_030210).
2) L-Glutamyl 5-phosphate <=> L-Glutamate 5-semialdehyde. L-Glutamate 5-semialdehyde + Orthophosphate + NADP+ <=> L-Glutamyl 5-phosphate + NADPH + H+ (R03313, EC 1.2.1.41). Catalysed by glutamate-5-semialdehyde dehydrogenase: proA (PPGU19_029570).
3) L-Glutamate 5-semialdehyde <=> (S)-1-Pyrroline-5-carboxylate. L-Glutamate 5-semialdehyde <=> (S)-1-Pyrroline-5-carboxylate + H2O (R03314). Non-enzymatic.
4) (S)-1-Pyrroline-5-carboxylate <=> L-Proline. Reaction R01251.

## Catechol ortho-cleavage, catechol => 3-oxoadipate (module M00568, partly present)
1) Catechol <=> cis,cis-Muconate. Catechol + Oxygen <=> cis,cis-Muconate (R00817, EC 1.13.11.1). Catalysed by catechol 1,2-dioxygenase: catA (PPGU19_055380).
2) cis,cis-Muconate <=> (S)-5-Oxo-2,5-dihydrofuran-2-acetate. Reaction R06989.
3) (S)-5-Oxo-2,5-dihydrofuran-2-acetate <=> 2-Oxo-2,3-dihydrofuran-5-acetate. Reaction R06990.
4) 2-Oxo-2,3-dihydrofuran-5-acetate <=> 3-Oxoadipate. 2-Oxo-2,3-dihydrofuran-5-acetate + H2O <=> 3-Oxoadipate (R02991, EC 3.1.1.24). Catalysed by 3-oxoadipate enol-lactonase: PPGU19_051090.

## Guanine ribonucleotide degradation, GMP => Urate (module M00959, partly present)
1) GMP <=> Guanosine. GMP + H2O <=> Guanosine + Orthophosphate (R01227, EC 3.1.3.5). Catalysed by 5'/3'-nucleotidase: surE_1 (PPGU19_018850).
2) Guanosine <=> Guanine. Reaction R02147.
3) Guanine <=> Xanthine. Guanine + H2O <=> Xanthine + Ammonia (R01676, EC 3.5.4.3). Catalysed by guanine deaminase: guaD_1 (PPGU19_008550).
4) Xanthine <=> Urate. Reaction R02103 or R02107.

## GDP-DDmanHep biosynthesis, sedoheptulose-7P => GDP-DDmanHep (module M01028, partly present)
1) Sedoheptulose 7-phosphate <=> D-glycero-alpha-D-manno-Heptose 7-phosphate (R09769, EC 5.3.1.28). Catalysed by D-sedoheptulose 7-phosphate isomerase: gmhA_1 (PPGU19_001290), gmhA_2 (PPGU19_026350).
2) D-glycero-alpha-D-manno-Heptose 7-phosphate <=> D-glycero-alpha-D-manno-Heptose 1,7-bisphosphate. D-glycero-alpha-D-manno-Heptose 7-phosphate + ATP <=> D-glycero-alpha-D-manno-Heptose 1,7-bisphosphate + ADP (R09770, EC 2.7.1.168). Catalysed by D-glycero-alpha-D-manno-heptose-7-phosphate kinase: hddA (PPGU19_026360).
3) D-glycero-alpha-D-manno-Heptose 1,7-bisphosphate <=> D-glycero-alpha-D-manno-Heptose 1-phosphate. Reaction R09771.
4) D-glycero-alpha-D-manno-Heptose 1-phosphate <=> GDP-D-glycero-alpha-D-manno-heptose. Reaction R09772.

## Dimethylsulfoniopropionate (DMSP) degradation, demethylation pathway, DMSP => methanethiol (module M00990, partly present)
1) S,S-Dimethyl-beta-propiothetin <=> 3-(Methylthio)propanoate. Reaction R10333.
2) 3-(Methylthio)propanoate <=> 3-(Methylthio)propanoyl-CoA. ATP + 3-(Methylthio)propanoate + CoA <=> AMP + Diphosphate + 3-(Methylthio)propanoyl-CoA (R10820, EC 6.2.1.44). Catalysed by 3-(methylthio)propionyl---CoA ligase: PPGU19_018070.
3) 3-(Methylthio)propanoyl-CoA <=> 3-(Methylthio)acryloyl-CoA. 3-(Methylthio)propanoyl-CoA + Acceptor <=> 3-(Methylthio)acryloyl-CoA + Reduced acceptor (R11130, EC 1.3.99.41). Catalysed by 3-(methylsulfanyl)propanoyl-CoA dehydrogenase: PPGU19_004020.
4) 3-(Methylthio)acryloyl-CoA <=> Methanethiol + Acetaldehyde. Reaction R10936.

## Further reactions
Acetyl-[acyl-carrier protein] + Malonyl-[acyl-carrier protein] <=> Acetoacetyl-[acp]. Acetyl-[acyl-carrier protein] + Malonyl-[acyl-carrier protein] <=> Acetoacetyl-[acp] + CO2 + Acyl-carrier protein (R04355, EC 2.3.1.179). Catalysed by 3-oxoacyl-[acyl-carrier-protein] synthase II: fabF_1, fabF_2.
But-2-enoyl-[acyl-carrier protein] <=> Butyryl-[acp]. Butyryl-[acp] + NAD+ <=> But-2-enoyl-[acyl-carrier protein] + NADH + H+ (R04429, EC 1.3.1.9). Catalysed by enoyl-[acyl-carrier protein] reductase I: fabI_1.
But-2-enoyl-[acyl-carrier protein] <=> Butyryl-[acp]. Butyryl-[acp] + NADP+ <=> But-2-enoyl-[acyl-carrier protein] + NADPH + H+ (R04430, EC 1.3.1.10). Catalysed by enoyl-[acyl-carrier protein] reductase I: fabI_1.
